Arachidonic acid metabolism in Shewanella sp. (strain MR-7)
Subsystem of Path2Models BMID000000141983, a genome-scale metabolic model of Shewanella sp. (strain MR-7). It holds 4 reactions and 7 genes.
The model assigns no subsystems; reactions are grouped by the KEGG pathway of their KEGG reaction, so a group may be only a fragment of its pathway. Arrows are two-way because the pipeline did not curate directions.

1. Glutathione: 15-HPETE oxidoreductase, EC 1.11.1.9
   15(S)-HPETE(1-) + 2 glutathione <=> glutathione disulfide(2-) + H2O + 15(S)-HETE(1-)  (intracellular)
   Genes: Shewmr7_1267 or Shewmr7_2773

2. Glutathione: 5-HPETE oxidoreductase, EC 1.11.1.9
   2 glutathione + 5(S)-HPTE <=> glutathione disulfide(2-) + H2O + 5-hydroxy-6E,8Z,11Z,14Z-icosatetraenoate  (intracellular)
   Genes: Shewmr7_1267 or Shewmr7_2773

3. Phosphatidylcholine 2-acylhydrolase, EC 3.1.1.4
   arachidonate + 1-acylglycerophosphocholine <=> a 1,2-diacyl-sn-glycero-3-phosphocholine + H2O  (intracellular)
   Genes: Shewmr7_0898

4. (5-Glutamyl)-peptide:amino-acid 5-glutamyltransferase, EC 2.3.2.2
   H(+) + an L-amino acid + leukotriene C4 <=> 5-L-glutamyl amino acid + leukotriene D4  (intracellular)
   Genes: Shewmr7_0609 or Shewmr7_2369 or MetaCyc_GHW6_637_MONOMER or MetaCyc_GHW6_2473_MONOMER